Xylan Metabolism in an organism or community that the file does not name
Subsystem of SRR9206363.asm1 (Gibbons-Lab/2021_microbiome_course_data), a genome-scale metabolic model of an organism or community that the file does not name. It holds 5 reactions and 4 genes.
The model file names no subsystems; reactions are grouped by the subsystem or pathway that their identifiers have in BiGG, VMH, KEGG or MetaCyc, so a group may be only a fragment of its pathway.

- H2O + Xylan (4 backbone units, 1 glcur side chain) <-> D-Glucuronate + Xylotetraose in the cytosol. Alpha-glucuronidase, de-branching xylan, encoded by k141_105_82.
- 3 H2O + Xylotetraose <-> 4 D-Xylose in the cytosol. Exo-xylosidase, encoded by k141_101_251 or k141_87_55.
- 2 H2O + Xylotriose <-> 3 D-Xylose in the cytosol. Exo-xylosidase, encoded by k141_101_251 or k141_87_55.
- H2O + Xylobiose <-> 2 D-Xylose in the cytosol. Exo-xylosidase, encoded by k141_101_251 or k141_87_55.
- H2O + Xylan (8 backbone units, 2 glcur side chain) -> 2 Xylan (4 backbone units, 1 glcur side chain) in the extracellular space. Xylanase (endo-acting) (extracellular), encoded by k141_105_80.